309885.0 (lanl/friendlyNets): Porphyrin and chlorophyll metabolism
Organism: Deinococcus hopiensis
34 reactions and 26 genes.
The model file names no subsystems; reactions are grouped by the subsystem or pathway that their identifiers have in BiGG, VMH, KEGG or MetaCyc, so a group may be only a fragment of its pathway.

- Cob(I)yrinate diamide + ATP + H+ → Triphosphate + Adenosyl cobyrinate diamide in the cytosol. ATP:cob(I)yrinic acid-a,c-diamide Cobeta-adenosyltransferase (EC 2.5.1.17), encoded by SMB96223.1 or SMB92331.1.
- 4 H2O + 4 ATP + 4 L-Glutamine + Adenosyl cobyrinate diamide → 4 ADP + 4 Phosphate + 4 L-Glutamate + 4 H+ + Adenosylcobyric acid in the cytosol. adenosylcobyric acid synthase (glutamine-hydrolysing) (EC 6.3.5.10), encoded by SMB96215.1.
- tRNA-Glu + ATP + L-Glutamate → L-Glutamyl-tRNA-Glu + PPi + AMP + H+ in the cytosol. L-Glutamate:tRNA(Glu) ligase (AMP-forming) (EC 6.1.1.17, 6.1.1.24), encoded by SMB90627.1.
- NADPH + H+ + L-Glutamyl-tRNA-Glu ⇌ NADP + L-Glutamate1-semialdehyde + tRNA-Glu in the cytosol. L-glutamate-semialdehyde: NADP+ oxidoreductase(L-glutamyl-tRNA(Glu)-forming) (EC 1.2.1.70), encoded by SMB95641.1.
- 5-Aminolevulinate ⇌ L-Glutamate1-semialdehyde in the cytosol. (S)-4-Amino-5-oxopentanoate 4,5-aminomutase (EC 5.4.3.8), encoded by SMB90012.1.
- (R)-1-Aminopropan-2-yl phosphate + Adenosylcobyric acid + ATP → Adenosyl cobinamide phosphate + ADP + Phosphate + H+ in the cytosol. adenosylcobyric acid:(R)-1-aminopropan-2-yl phosphate ligase (EC 6.3.1.10), encoded by SMB96217.1.
- GTP + Adenosyl cobinamide phosphate → Adenosylcobinamide-GDP + PPi + H+ in the cytosol. Adenosyl cobinamide phosphate guanyltransferase (EC 2.7.7.62), encoded by SMB96212.1.
- alpha-Ribazole + Adenosylcobinamide-GDP ⇌ Calomide + H+ + GMP in the cytosol. Adenosylcobalamin 5'-phosphate synthase (EC 2.7.8.26), encoded by SMB96233.1.
- 1-Aminopropan-2-ol + ATP + Adenosylcobyric acid → ADP + Phosphate + H+ + Adenosyl cobinamide in the cytosol. adenosylcobyric acid:(R)-1-aminopropan-2-ol ligase (ADP-forming) (EC 6.3.1.10), encoded by SMB96217.1.
- Adenosyl cobinamide + ATP → ADP + H+ + Adenosyl cobinamide phosphate in the cytosol. Adenosyl cobinamide kinase (EC 2.7.1.156), encoded by SMB96212.1.
- GTP + Adenosyl cobinamide → GDP + H+ + Adenosyl cobinamide phosphate in the cytosol. rxn04413 (EC 2.7.1.156), encoded by SMB96212.1.
- Heme + H2O + Farnesyldiphosphate → hemeO + PPi + H+ in the cytosol. protoheme IX farnesyltransferase (EC 2.5.1.-), encoded by SMB90397.1.
- 2 5-Aminolevulinate → 2 H2O + H+ + Porphobilinogen in the cytosol. 5-aminolevulinate hydro-lyase (adding 5-aminolevulinate and cyclizing; porphobilinogen-forming) (EC 4.2.1.24), encoded by SMB92825.1.
- 4 Porphobilinogen + H2O → Hydroxymethylbilane + 4 NH3 in the cytosol. porphobilinogen:(4-[2-carboxyethyl]-3-[carboxymethyl]pyrrol-2-yl)methyltransferase (hydrolysing) (EC 2.5.1.61, 4.3.1.8), encoded by SMB88532.1.
- Hydroxymethylbilane ⇌ UroporphyrinogenIII + H2O in the cytosol. Hydroxymethylbilane hydro-lyase(cyclizing) (EC 4.2.1.75), encoded by SMB95634.1 or SMB94421.1.
- L-Threonine phosphate + H+ → CO2 + (R)-1-Aminopropan-2-yl phosphate in the cytosol. L-threonine-O-3-phosphate carboxy-lyase (EC 4.1.1.81), encoded by SMB96216.1.
- Hydrogenobyrinate diamide + H2O + ATP + Co2+ → Cob(II)yrinate diamide + ADP + Phosphate + 2 H+ in the cytosol. hydrogenobyrinic-acid-a,c-diamide:cobalt cobalt-ligase (ADP-forming) (EC 6.6.1.2), encoded by SMB79972.1.
- Cobinamide + ATP + H+ → Triphosphate + Adenosyl cobinamide in the cytosol. ATP:cobinamide Cobeta-adenosyltransferase (EC 2.5.1.17), encoded by SMB96223.1 or SMB92331.1 or SMB96223.1.
- ATP + Cbl → Calomide + Triphosphate in the cytosol. ATP:cob(I)alamin Co-beta-adenosyltransferase (EC 2.5.1.17), encoded by SMB96223.1 or SMB92331.1.
- Dimethylbenzimidazole + Nicotinate ribonucleotide ⇌ H+ + Niacin + alpha-Ribazole 5'-phosphate in the cytosol. Nicotinate-nucleotide:dimethylbenzimidazole phospho-D-ribosyltransferase (EC 2.4.2.21), encoded by SMB96211.1.
- alpha-Ribazole 5'-phosphate + H2O → alpha-Ribazole + Phosphate in the cytosol. alpha-ribazole 5-phosphate phosphatase (EC 3.1.3.73), encoded by SMB96231.1.
- Cobalt-precorrin 3 + S-Adenosyl-L-methionine ⇌ S-Adenosyl-homocysteine + Cobalt-precorrin 4 in the cytosol. precorrin-3B C17-methyltransferase (EC 2.1.1.131), encoded by SMB79986.1.
- S-Adenosyl-L-methionine + Cobalt-precorrin 4 ⇌ S-Adenosyl-homocysteine + Cobalt-precorrin 5 + H+ in the cytosol. cobalt-precorrin-4 methyltransferase (EC 2.1.1.133), encoded by SMB79999.1.
- S-Adenosyl-L-methionine + Cobalt-precorrin 5B ⇌ Cobalt-precorrin 6 + S-Adenosyl-homocysteine + H+ in the cytosol. S-adenosyl-L-methionine:cobalt-precorrin-5B (C1)-methyltransferase (EC 2.1.1.195), encoded by SMB80009.1.
- S-Adenosyl-L-methionine + Cobalt-precorrin 7 ⇌ S-Adenosyl-homocysteine + H+ + Cobalt-precorrin 8 in the cytosol. S-adenosyl-L-methionine:cobalt-precorrin-7 C5-methyltransferase (EC 2.1.1.289), encoded by SMB80016.1.
- S-Adenosyl-L-methionine + Cobalt-precorrin 2 ⇌ Cobalt-factor III + S-Adenosyl-homocysteine + H+ in the cytosol. S-adenosyl-L-methionine:cobalt-factor-II C20-methyltransferase (EC 2.1.1.151), encoded by SMB80008.1.
- Cobalt-precorrin 8 + 2 H+ ⇌ Cobyrinate in the cytosol. precorrin-8X methylmutase (EC 5.4.1.2, 5.4.99.60), encoded by SMB80013.1.
- 2 H2O + 2 ATP + 2 L-Glutamine + Cobyrinate → 2 ADP + 2 Phosphate + 2 L-Glutamate + 2 H+ + Cob(II)yrinate diamide in the cytosol. cobyrinate:L-glutamine amido-ligase (ADP-forming) (EC 6.3.5.11), encoded by SMB96219.1.
- NADPH + H+ + Cobalt-precorrin 6 ⇌ Cobalt-precorrin 6B + NADP in the cytosol. precorrin-6A reductase (EC 1.3.1.54), encoded by SMB79986.1.
- H2O + Cobalt-precorrin 5 ⇌ Cobalt-precorrin 5B + Acetaldehyde in the cytosol. cobalt-precorrin 5A acylhydrolase (EC 3.7.1.12), encoded by SMB79996.1.
- Cobalt-precorrin 7 + S-Adenosyl-L-methionine → CO2 + S-Adenosyl-homocysteine + Cobalt-precorrin 8 in the cytosol. S-adenosyl-L-methionine:precorrin-7 C15-methyltransferase (C-12-decarboxylating) (EC 2.1.1.196), encoded by SMB80016.1.
- NAD + Precorrin 2 → NADH + 2 H+ + Sirohydrochlorin in the cytosol. S-Adenosyl-L-methionine:uroporphyrin-III C-methyltransferase (EC 1.3.1.76), no gene assigned.
- Co2+ + Sirohydrochlorin ⇌ Cobalt-precorrin 2 + 2 H+ in the cytosol. sirohydrochlorin cobalt-lyase (EC 4.99.1.3), encoded by SMB80013.1.
- Sirohydrochlorin + Fe2+ → 2 H+ + Siroheme in the cytosol. S-Adenosyl-L-methionine:uroporphyrin-III C-methyltransferase (EC 4.99.1.4), no gene assigned.

Genes: SMB79999.1, SMB96217.1, SMB88532.1, SMB95634.1, SMB94421.1, SMB96223.1, SMB92331.1, SMB90627.1, SMB90397.1, SMB92825.1, SMB96216.1, SMB96212.1, SMB90012.1, SMB96215.1, SMB80013.1, SMB79996.1, SMB79972.1, SMB80009.1, SMB96231.1, SMB96233.1, SMB96219.1, SMB96211.1, SMB79986.1, SMB80016.1, SMB95641.1, SMB80008.1